Butanoate metabolism in Enterococcus faecalis str Symbioflor 1
Subsystem of AGORA2 Enterococcus faecalis str Symbioflor 1, a genome-scale metabolic model of Enterococcus faecalis str Symbioflor 1, version 2.01. It holds 3 reactions and 4 genes.

1. acetolactate decarboxylase (ACLDC), EC 4.1.1.5
   (S)-2-Acetolactate + H+ → (R)-Acetoin + CO2  (cytosol)
   Genes: EFS1_RS05405 or WP_002357922.1
   MetaNetX MNXR79588

2. acetoin dehydrogenase complex (ACTNDH), EC 2.3.1.190
   (R)-Acetoin + CoA + NAD+ ⇌ Acetaldehyde + Acetyl-CoA + H+ + NADH  (cytosol)
   MetaNetX MNXR9077

3. Butyrate kinase, reversible (BUTKr), EC 2.7.2.7
   ATP + Butyrate ⇌ ADP + Butanoyl phosphate  (cytosol)
   Genes: EFS1_RS07340 or WP_002364005.1
   MetaNetX MNXR6040